One subsystem of AGORA2 Escherichia coli PA5, a genome-scale metabolic model of Escherichia coli PA5, version 2.01: 3 reactions and 1 gene.

- H2O + Melibiose → D-Galactose + D-glucose in the cytosol. a-galactosidase (melibiose) (EC 3.2.1.22), encoded by ECPA5_RS01455.
- H2O + Stachyose ⇌ D-Galactose + Raffinose in the cytosol. a-galactosidase (stachyose) (EC 3.2.1.22), encoded by ECPA5_RS01455.
- H2O + Raffinose → D-Galactose + Sucrose in the cytosol. Raffinose galactohydrolase (EC 3.2.1.22), encoded by ECPA5_RS01455.

Subsystem: Plant polysaccharide degradation